Paenibacillus_graminis_C4D1M (opencobra/cobratoolbox): Glycerophospholipid metabolism (part 2 of 2)
Organism: Paenibacillus graminis
192 reactions and 29 genes.

- CDP-1,2-dianteisoheptadecanoylglycerol (14-methyl-hexadecanoyl, anteiso-C17) + Glycerol 3-phosphate -> CMP + H+ + Phosphatidylglycerophosphate (14-methyl-hexadecanoyl, anteiso-C17) in the cytosol. anteisoheptadecanoyl-CDPdiacylglycerolsn-glycerol-3-phosphate 3-phosphatidyltransferase, encoded by g.1267.peg.4191 or g.1267.peg.2131.
- H2O + Phosphatidylglycerophosphate (14-methyl-hexadecanoyl, anteiso-C17) -> Phosphatidylglycerol (14-methyl-hexadecanoyl, anteiso-C17) + phosphate in the cytosol. anteisoheptadecanoyl-Phosphatidylglycerophosphate phosphohydrolase, encoded by g.1267.peg.4386.
- CDP-1,2-dianteisoheptadecanoylglycerol (14-methyl-hexadecanoyl, anteiso-C17) + L-serine -> CMP + H+ + Phosphatidylserine (14-methyl-hexadecanoyl, anteiso-C17) in the cytosol. anteisoheptadecanoyl-CDPdiacylglycerol-serine O-phosphatidyltransferase, encoded by g.1267.peg.572.
- H+ + Phosphatidylserine (14-methyl-hexadecanoyl, anteiso-C17) -> CO2 + Phosphatidylethanolamine (14-methyl-hexadecanoyl, anteiso-C17) in the cytosol. anteisoheptadecanoyl-phosphatidylserine decarboxylase, encoded by g.1267.peg.305 or g.1267.peg.2415.
- H2O + 1,2-dianteisoheptadecanoyl-sn-glycerol 3-phosphate (14-methyl-hexadecanoyl, anteiso-C17) -> 1,2-Dianteisoheptadecanoyl-sn-glycerol + phosphate in the cytosol. anteisoheptadecanoyl-phosphatidic acid phosphatase, no gene assigned.
- 1,2-Dianteisoheptadecanoyl-sn-glycerol + ATP -> ADP + H+ + 1,2-dianteisoheptadecanoyl-sn-glycerol 3-phosphate (14-methyl-hexadecanoyl, anteiso-C17) in the cytosol. anteisoheptadecanoyl-Diacylglycerol kinase, encoded by g.1267.peg.1629 or g.1267.peg.969.
- Glycerol 3-phosphate + H+ + fa1coa,Iso-C14:0 CoA Isotetradecanoyl-CoA -> 1-isotetradecanoyl-sn-glycerol 3-phosphate (12-methyl-tridecanoyl, iso-C14) + CoA in the cytosol. isotetradecanoyl-glycerol-3-phosphate O-acyltransferase, encoded by g.1267.peg.4253 and g.1267.peg.2541.
- 1-isotetradecanoyl-sn-glycerol 3-phosphate (12-methyl-tridecanoyl, iso-C14) + fa1coa,Iso-C14:0 CoA Isotetradecanoyl-CoA -> CoA + H+ + 1,2-diisotetradecanoyl-sn-glycerol 3-phosphate (12-methyl-tridecanoyl, iso-C14) in the cytosol. isotetradecanoyl-1-acylglycerol-3-phosphate O-acyltransferase, encoded by g.1267.peg.1277 or g.1267.peg.15.
- CTP + H+ + 1,2-diisotetradecanoyl-sn-glycerol 3-phosphate (12-methyl-tridecanoyl, iso-C14) -> CDP-1,2-diisotetradecanoylglycerol (12-methyl-tridecanoyl, iso-C14) + Diphosphate in the cytosol. isotetradecanoyl-phosphatidate cytidylyltransferase, encoded by g.1267.peg.1990.
- CDP-1,2-diisotetradecanoylglycerol (12-methyl-tridecanoyl, iso-C14) + Glycerol 3-phosphate -> CMP + H+ + Phosphatidylglycerophosphate (12-methyltridecanoyl, iso-C14) in the cytosol. isotetradecanoyl-CDPdiacylglycerolsn-glycerol-3-phosphate 3-phosphatidyltransferase, encoded by g.1267.peg.4191 or g.1267.peg.2131.
- H2O + Phosphatidylglycerophosphate (12-methyltridecanoyl, iso-C14) -> Phosphatidylglycerol (12-methyltridecanoyl, iso-C14) + phosphate in the cytosol. isotetradecanoyl-Phosphatidylglycerophosphate phosphohydrolase, encoded by g.1267.peg.4386.
- CDP-1,2-diisotetradecanoylglycerol (12-methyl-tridecanoyl, iso-C14) + L-serine -> CMP + H+ + Phosphatidylserine (12-methyl-tridecanoyl, iso-C14) in the cytosol. isotetradecanoyl-CDPdiacylglycerol-serine O-phosphatidyltransferase, encoded by g.1267.peg.572.
- H+ + Phosphatidylserine (12-methyl-tridecanoyl, iso-C14) -> CO2 + Phosphatidylethanolamine (12-methyl-tridecanoyl, iso-C14) in the cytosol. isotetradecanoyl-phosphatidylserine decarboxylase, encoded by g.1267.peg.305 or g.1267.peg.2415.
- Glycerol 3-phosphate + H+ + fa3coa,Iso-C15:0 CoA Isopentadecanoyl-CoA -> 1-isopentadecanoyl-sn-glycerol 3-phosphate (13-methyl-tetradecanoyl, iso-C15) + CoA in the cytosol. isopentadecanoyl-glycerol-3-phosphate O-acyltransferase, encoded by g.1267.peg.2541 and g.1267.peg.4253.
- 1-isopentadecanoyl-sn-glycerol 3-phosphate (13-methyl-tetradecanoyl, iso-C15) + fa3coa,Iso-C15:0 CoA Isopentadecanoyl-CoA -> CoA + H+ + 1,2-diisopentadecanoyl-sn-glycerol 3-phosphate (13-methyl-tetradecanoyl, iso-C15) in the cytosol. isopentadecanoyl-1-acylglycerol-3-phosphate O-acyltransferase, encoded by g.1267.peg.1277 or g.1267.peg.15.
- CTP + H+ + 1,2-diisopentadecanoyl-sn-glycerol 3-phosphate (13-methyl-tetradecanoyl, iso-C15) -> CDP-1,2-diisopentadecanoylglycerol (13-methyl-tetradecanoyl, iso-C15) + Diphosphate in the cytosol. isopentadecanoyl-phosphatidate cytidylyltransferase, encoded by g.1267.peg.1990.
- CDP-1,2-diisopentadecanoylglycerol (13-methyl-tetradecanoyl, iso-C15) + Glycerol 3-phosphate -> CMP + H+ + Phosphatidylglycerophosphate (13-methyltetradecanoyl, iso-C15) in the cytosol. isopentadecanoyl-CDPdiacylglycerolsn-glycerol-3-phosphate 3-phosphatidyltransferase, encoded by g.1267.peg.2131 or g.1267.peg.4191.
- H2O + Phosphatidylglycerophosphate (13-methyltetradecanoyl, iso-C15) -> Phosphatidylglycerol (13-methyltetradecanoyl, iso-C15) + phosphate in the cytosol. isopentadecanoyl-Phosphatidylglycerophosphate phosphohydrolase, encoded by g.1267.peg.4386.
- CDP-1,2-diisopentadecanoylglycerol (13-methyl-tetradecanoyl, iso-C15) + L-serine -> CMP + H+ + Phosphatidylserine (13-methyl-tetradecanoyl, iso-C15) in the cytosol. isopentadecanoyl-CDPdiacylglycerol-serine O-phosphatidyltransferase, encoded by g.1267.peg.572.
- H+ + Phosphatidylserine (13-methyl-tetradecanoyl, iso-C15) -> CO2 + Phosphatidylethanolamine (13-methyl-tetradecanoyl, iso-C15) in the cytosol. isopentadecanoyl-phosphatidylserine decarboxylase, encoded by g.1267.peg.305 or g.1267.peg.2415.
- Glycerol 3-phosphate + H+ + fa6coa,Iso-C16:0 CoA Isohexadecanoyl-CoA -> 1-isohexadecanoyl-sn-glycerol 3-phosphate (14-methyl-pentadecanoyl, iso-C16) + CoA in the cytosol. isohexadecanoyl-glycerol-3-phosphate O-acyltransferase, encoded by g.1267.peg.4253 and g.1267.peg.2541.
- 1-isohexadecanoyl-sn-glycerol 3-phosphate (14-methyl-pentadecanoyl, iso-C16) + fa6coa,Iso-C16:0 CoA Isohexadecanoyl-CoA -> CoA + H+ + 1,2-diisohexadecanoyl-sn-glycerol 3-phosphate (14-methyl-pentadecanoyl, iso-C16) in the cytosol. isohexadecanoyl-1-acylglycerol-3-phosphate O-acyltransferase, encoded by g.1267.peg.1277 or g.1267.peg.15.
- CTP + H+ + 1,2-diisohexadecanoyl-sn-glycerol 3-phosphate (14-methyl-pentadecanoyl, iso-C16) -> CDP-1,2-diisohexadecanoylglycerol (14-methyl-pentadecanoyl, iso-C16) + Diphosphate in the cytosol. isohexadecanoyl-phosphatidate cytidylyltransferase, encoded by g.1267.peg.1990.
- CDP-1,2-diisohexadecanoylglycerol (14-methyl-pentadecanoyl, iso-C16) + Glycerol 3-phosphate -> CMP + H+ + Phosphatidylglycerophosphate (14-methylpentadecanoyl, iso-C16) in the cytosol. isohexadecanoyl-CDPdiacylglycerolsn-glycerol-3-phosphate 3-phosphatidyltransferase, encoded by g.1267.peg.2131 or g.1267.peg.4191.
- H2O + Phosphatidylglycerophosphate (14-methylpentadecanoyl, iso-C16) -> Phosphatidylglycerol (14-methylpentadecanoyl, iso-C16) + phosphate in the cytosol. isohexadecanoyl-Phosphatidylglycerophosphate phosphohydrolase, encoded by g.1267.peg.4386.
- CDP-1,2-diisohexadecanoylglycerol (14-methyl-pentadecanoyl, iso-C16) + L-serine -> CMP + H+ + Phosphatidylserine (14-methyl-pentadecanoyl, iso-C16) in the cytosol. isohexadecanoyl-CDPdiacylglycerol-serine O-phosphatidyltransferase, encoded by g.1267.peg.572.
- H+ + Phosphatidylserine (14-methyl-pentadecanoyl, iso-C16) -> CO2 + Phosphatidylethanolamine (14-methyl-pentadecanoyl, iso-C16) in the cytosol. isohexadecanoyl-phosphatidylserine decarboxylase, encoded by g.1267.peg.305 or g.1267.peg.2415.
- Glycerol 3-phosphate + fa11coa, Iso-C17:0 CoA Isoheptadecanoyl-CoA -> 1-isoheptadecanoyl-sn-glycerol 3-phosphate (15-methyl-hexadecanoyl, iso-C17) + CoA in the cytosol. isoheptadecanoyl-glycerol-3-phosphate O-acyltransferase, encoded by g.1267.peg.4253 and g.1267.peg.2541.
- 1-isoheptadecanoyl-sn-glycerol 3-phosphate (15-methyl-hexadecanoyl, iso-C17) + fa11coa, Iso-C17:0 CoA Isoheptadecanoyl-CoA -> CoA + 1,2-diisoheptadecanoyl-sn-glycerol 3-phosphate (15-methyl-hexadecanoyl, iso-C17) in the cytosol. isoheptadecanoyl-1-acylglycerol-3-phosphate O-acyltransferase, encoded by g.1267.peg.15 or g.1267.peg.1277.
- CTP + H+ + 1,2-diisoheptadecanoyl-sn-glycerol 3-phosphate (15-methyl-hexadecanoyl, iso-C17) -> CDP-1,2-diisoheptadecanoylglycerol (15-methyl-hexadecanoyl, iso-C17) + Diphosphate in the cytosol. isoheptadecanoyl-phosphatidate cytidylyltransferase, encoded by g.1267.peg.1990.
- CDP-1,2-diisoheptadecanoylglycerol (15-methyl-hexadecanoyl, iso-C17) + Glycerol 3-phosphate -> CMP + H+ + Phosphatidylglycerophosphate (15-methyl-hexadecanoyl, iso-C17) in the cytosol. isoheptadecanoyl-CDPdiacylglycerolsn-glycerol-3-phosphate 3-phosphatidyltransferase, encoded by g.1267.peg.2131 or g.1267.peg.4191.
- H2O + Phosphatidylglycerophosphate (15-methyl-hexadecanoyl, iso-C17) -> Phosphatidylglycerol (15-methyl-hexadecanoyl, iso-C17) + phosphate in the cytosol. isoheptadecanoyl-Phosphatidylglycerophosphate phosphohydrolase, encoded by g.1267.peg.4386.
- CDP-1,2-diisoheptadecanoylglycerol (15-methyl-hexadecanoyl, iso-C17) + L-serine -> CMP + H+ + Phosphatidylserine (15-methyl-hexadecanoyl, iso-C17) in the cytosol. isoheptadecanoyl-CDPdiacylglycerol-serine O-phosphatidyltransferase, encoded by g.1267.peg.572.
- H+ + Phosphatidylserine (15-methyl-hexadecanoyl, iso-C17) -> CO2 + Phosphatidylethanolamine (15-methyl-hexadecanoyl, iso-C17) in the cytosol. isoheptadecanoyl-phosphatidylserine decarboxylase, encoded by g.1267.peg.2415 or g.1267.peg.305.
- H2O + 1,2-diisoheptadecanoyl-sn-glycerol 3-phosphate (15-methyl-hexadecanoyl, iso-C17) -> 1,2-Diisoheptadecanoyl-sn-glycerol + phosphate in the cytosol. isoheptadecanoyl-phosphatidic acid phosphatase, no gene assigned.
- 1,2-Diisoheptadecanoyl-sn-glycerol + ATP -> ADP + H+ + 1,2-diisoheptadecanoyl-sn-glycerol 3-phosphate (15-methyl-hexadecanoyl, iso-C17) in the cytosol. isoheptadecanoyl-Diacylglycerol kinase, encoded by g.1267.peg.969 or g.1267.peg.1629.
- Glycerol 3-phosphate + NAD+ <-> Dihydroxyacetone phosphate + H+ + NADH in the cytosol. Glycerol-3-Phosphate Dehydrogenase (NAD) (EC 1.1.1.8, 1.1.1.94), encoded by g.1267.peg.967 or g.1267.peg.967.
- Dihydroxyacetone phosphate + H2O -> glycerone + phosphate in the cytosol. Alkaline Phosphatase (EC 3.1.3, 3.1.3.1, 3.1.3.2), encoded by g.1267.peg.2144.
- Glycerol 3-phosphate + NADP+ <-> Dihydroxyacetone phosphate + H+ + NADPH in the cytosol. glycerol-3-phosphate dehydrogenase (NADP) (EC 1.1.1.94), encoded by g.1267.peg.967 or g.1267.peg.967.
- Glycerol 3-phosphate + Ubiquinone-8 -> Dihydroxyacetone phosphate + Ubiquinol-8 in the cytosol. glycerol-3-phosphate dehydrogenase (ubiquinone-8), encoded by g.1267.peg.2226.
- Glycerol 3-phosphate + Menaquinone 8 -> Dihydroxyacetone phosphate + Menaquinol 8 in the cytosol. glycerol-3-phosphate dehydrogenase (menaquinone-8), encoded by g.1267.peg.2226.
- 2-Demethylmenaquinone 8 + Glycerol 3-phosphate -> 2-Demethylmenaquinol 8 + Dihydroxyacetone phosphate in the cytosol. glycerol-3-phosphate dehydrogenase (demethylmenaquinone-8) (EC 1.1.99.5), encoded by g.1267.peg.2226.
- FAD + Glycerol 3-phosphate -> Dihydroxyacetone phosphate + FADH2 in the cytosol. glycerol 3 phosphate dehydrogenase FAD irreversible, encoded by g.1267.peg.2226.
- CDP-1,2-ditetradecanoylglycerol + L-serine -> CMP + H+ + phosphatidylserine (ditetradecanoyl, n-C14:0) in the cytosol. Phosphatidylserine syntase (n-C14:0), encoded by g.1267.peg.572.
- H+ + phosphatidylserine (ditetradecanoyl, n-C14:0) -> CO2 + phosphatidylethanolamine (ditetradecanoyl, n-C14:0) in the cytosol. Phosphatidylserine decarboxylase (n-C14:0), encoded by g.1267.peg.305 or g.1267.peg.2415.
- 1,2-Diacyl-sn-glycerol (didodecanoyl, n-C12:0) + ATP -> ADP + H+ + 1,2-didodecanoyl-sn-glycerol 3-phosphate in the cytosol. diacylglycerol kinase (n-C12:0), encoded by g.1267.peg.969 or g.1267.peg.1629.
- 1,2-Diacyl-sn-glycerol (ditetradecanoyl, n-C14:0) + ATP -> ADP + H+ + 1,2-ditetradecanoyl-sn-glycerol 3-phosphate in the cytosol. diacylglycerol kinase (n-C14:0), encoded by g.1267.peg.1629 or g.1267.peg.969.
- 1,2-Diacyl-sn-glycerol (ditetradec-7-enoyl, n-C14:1) + ATP -> ADP + H+ + 1,2-ditetradec-7-enoyl-sn-glycerol 3-phosphate in the cytosol. diacylglycerol kinase (n-C14:1), encoded by g.1267.peg.969 or g.1267.peg.1629.
- 1,2-Diacyl-sn-glycerol (dihexadecanoyl, n-C16:0) + ATP -> ADP + H+ + 1,2-dihexadecanoyl-sn-glycerol 3-phosphate in the cytosol. diacylglycerol kinase (n-C16:0) (EC 2.7.1.107), encoded by g.1267.peg.969 or g.1267.peg.1629.
- 1,2-Diacyl-sn-glycerol (dihexadec-9-enoyl, n-C16:1) + ATP -> ADP + H+ + 1,2-dihexadec-9-enoyl-sn-glycerol 3-phosphate in the cytosol. diacylglycerol kinase (n-C16:1), encoded by g.1267.peg.969 or g.1267.peg.1629.
- 1,2-Diacyl-sn-glycerol (dioctadec-11-enoyl, n-C18:1) + ATP -> ADP + H+ + 1,2-dioctadec-11-enoyl-sn-glycerol 3-phosphate in the cytosol. diacylglycerol kinase (n-C18:1), encoded by g.1267.peg.1629 or g.1267.peg.969.
- sn-Glycero-3-phosphocholine + H2O -> Choline + Glycerol 3-phosphate + H+ in the cytosol. Glycerophosphodiester Phosphodiesterase (Glycerophosphocholine) (EC 3.1.4.2, 3.1.4.46), encoded by g.1267.peg.386.
- 1,2-Dianteisopentadecanoyl-sn-glycerol + ATP -> ADP + H+ + 1,2-dianteisopentadecanoyl-sn-glycerol 3-phosphate (12-methyl-tetradecanoyl, anteiso-C15) in the cytosol. anteisopentadecanoyl-Diacylglycerol kinase, encoded by g.1267.peg.1629 or g.1267.peg.969.
- 1,2-Diisohexadecanoyl-sn-glycerol + ATP -> ADP + H+ + 1,2-diisohexadecanoyl-sn-glycerol 3-phosphate (14-methyl-pentadecanoyl, iso-C16) in the cytosol. isohexadecanoyl-Diacylglycerol kinase, encoded by g.1267.peg.1629 or g.1267.peg.969.
- 1,2-Diisopentadecanoyl-sn-glycerol + ATP -> ADP + H+ + 1,2-diisopentadecanoyl-sn-glycerol 3-phosphate (13-methyl-tetradecanoyl, iso-C15) in the cytosol. isopentadecanoyl-Diacylglycerol kinase, encoded by g.1267.peg.1629 or g.1267.peg.969.
- 1,2-Diisotetradecanoyl-sn-glycerol + ATP -> ADP + H+ + 1,2-diisotetradecanoyl-sn-glycerol 3-phosphate (12-methyl-tridecanoyl, iso-C14) in the cytosol. isotetradecanoyl-Diacylglycerol kinase, encoded by g.1267.peg.1629 or g.1267.peg.969.
- 1-Acyl-sn-glycero-3-phosphoethanolamine (n-C12:0) + H2O -> laurate + sn-Glycero-3-phosphoethanolamine + H+ in the cytosol. Lysophospholipase L1 (2-acylglycerophosphoethanolamine, n-C12:0), encoded by g.1267.peg.5096 or g.1267.peg.3422.
- sn-Glycero-3-phosphoethanolamine + H2O -> Ethanolamine + Glycerol 3-phosphate + H+ in the cytosol. Glycerophosphodiester phosphodiesterase (Glycerophosphoethanolamine) (EC 3.1.4.2, 3.1.4.46), encoded by g.1267.peg.386.
- 1-Acyl-sn-glycero-3-phosphoethanolamine (n-C14:0) + H2O -> sn-Glycero-3-phosphoethanolamine + H+ + tetradecanoate (n-C14:0) in the cytosol. Lysophospholipase L1 (2-acylglycerophosphoethanolamine, n-C14:0), encoded by g.1267.peg.5096 or g.1267.peg.3422.
- 1-Acyl-sn-glycero-3-phosphoethanolamine (n-C14:1) + H2O -> sn-Glycero-3-phosphoethanolamine + H+ + tetradecenoate (n-C14:1) in the cytosol. Lysophospholipase L1 (2-acylglycerophosphoethanolamine, n-C14:1), encoded by g.1267.peg.3422 or g.1267.peg.5096.
- 1-Acyl-sn-glycero-3-phosphoethanolamine (n-C16:0) + H2O -> sn-Glycero-3-phosphoethanolamine + H+ + Hexadecanoate (n-C16:0) in the cytosol. Lysophospholipase L1 (2-acylglycerophosphoethanolamine, n-C16:0), encoded by g.1267.peg.3422 or g.1267.peg.5096.
- 1-Acyl-sn-glycero-3-phosphoethanolamine (n-C16:1) + H2O -> sn-Glycero-3-phosphoethanolamine + H+ + Hexadecenoate (n-C16:1) in the cytosol. Lysophospholipase L1 (2-acylglycerophosphoethanolamine, n-C16:1), encoded by g.1267.peg.3422 or g.1267.peg.5096.
- 1-Acyl-sn-glycero-3-phosphoethanolamine (n-C18:0) + H2O -> sn-Glycero-3-phosphoethanolamine + H+ + octadecanoate (n-C18:0) in the cytosol. Lysophospholipase L1 (2-acylglycerophosphoethanolamine, n-C18:0), encoded by g.1267.peg.5096 or g.1267.peg.3422.
- 1-Acyl-sn-glycero-3-phosphoethanolamine (n-C18:1) + H2O -> sn-Glycero-3-phosphoethanolamine + H+ + octadecenoate (n-C18:1) in the cytosol. Lysophospholipase L1 (2-acylglycerophosphoethanolamine, n-C18:1), encoded by g.1267.peg.3422 or g.1267.peg.5096.
- 1-Acyl-sn-glycero-3-phosphoglycerol (n-C12:0) + H2O -> laurate + Glycerophosphoglycerol + H+ in the cytosol. Lysophospholipase L1 (2-acylglycerophosphoglycerol, n-C12:0), encoded by g.1267.peg.3422 or g.1267.peg.5096.
- Glycerophosphoglycerol + H2O -> Glycerol 3-phosphate + Glycerol + H+ in the cytosol. Glycerophosphodiester phosphodiesterase (Glycerophosphoglycerol) (EC 3.1.4.46), encoded by g.1267.peg.386.
- 1-Acyl-sn-glycero-3-phosphoglycerol (n-C14:0) + H2O -> Glycerophosphoglycerol + H+ + tetradecanoate (n-C14:0) in the cytosol. Lysophospholipase L1 (2-acylglycerophosphoglycerol, n-C14:0), encoded by g.1267.peg.3422 or g.1267.peg.5096.
- 1-Acyl-sn-glycero-3-phosphoglycerol (n-C14:1) + H2O -> Glycerophosphoglycerol + H+ + tetradecenoate (n-C14:1) in the cytosol. Lysophospholipase L1 (2-acylglycerophosphoglycerol, n-C14:1), encoded by g.1267.peg.3422 or g.1267.peg.5096.
- 1-Acyl-sn-glycero-3-phosphoglycerol (n-C16:0) + H2O -> Glycerophosphoglycerol + H+ + Hexadecanoate (n-C16:0) in the cytosol. Lysophospholipase L1 (2-acylglycerophosphoglycerol, n-C16:0), encoded by g.1267.peg.3422 or g.1267.peg.5096.
- 1-Acyl-sn-glycero-3-phosphoglycerol (n-C16:1) + H2O -> Glycerophosphoglycerol + H+ + Hexadecenoate (n-C16:1) in the cytosol. Lysophospholipase L1 (2-acylglycerophosphoglycerol, n-C16:1), encoded by g.1267.peg.3422 or g.1267.peg.5096.
- 1-Acyl-sn-glycero-3-phosphoglycerol (n-C18:0) + H2O -> Glycerophosphoglycerol + H+ + octadecanoate (n-C18:0) in the cytosol. Lysophospholipase L1 (2-acylglycerophosphoglycerol, n-C18:0), encoded by g.1267.peg.3422 or g.1267.peg.5096.
- 1-Acyl-sn-glycero-3-phosphoglycerol (n-C18:1) + H2O -> Glycerophosphoglycerol + H+ + octadecenoate (n-C18:1) in the cytosol. Lysophospholipase L1 (2-acylglycerophosphoglycerol, n-C18:1), encoded by g.1267.peg.5096 or g.1267.peg.3422.
- 2-dodecanoyl-sn-glycerol 3-phosphate + H2O -> laurate + Glycerol 3-phosphate + 2 H+ in the cytosol. Lysophospholipase L2 (2-acylglycerophosphotidate, n-C12:0) (EC 3.1.1.5), encoded by g.1267.peg.3422 or g.1267.peg.5096.
- 2-tetradecanoyl-sn-glycerol 3-phosphate + H2O -> Glycerol 3-phosphate + 2 H+ + tetradecanoate (n-C14:0) in the cytosol. Lysophospholipase L2 (2-acylglycerophosphotidate, n-C14:0) (EC 3.1.1.5), encoded by g.1267.peg.5096 or g.1267.peg.3422.
- 2-tetradec-7-enoyl-sn-glycerol 3-phosphate + H2O -> Glycerol 3-phosphate + 2 H+ + tetradecenoate (n-C14:1) in the cytosol. Lysophospholipase L2 (2-acylglycerophosphotidate, n-C14:1) (EC 3.1.1.5), encoded by g.1267.peg.5096 or g.1267.peg.3422.
- 2-hexadecanoyl-sn-glycerol 3-phosphate + H2O -> Glycerol 3-phosphate + 2 H+ + Hexadecanoate (n-C16:0) in the cytosol. Lysophospholipase L2 (2-acylglycerophosphotidate, n-C16:0) (EC 3.1.1.5), encoded by g.1267.peg.5096 or g.1267.peg.3422.
- 2-hexadec-9-enoyl-sn-glycerol 3-phosphate + H2O -> Glycerol 3-phosphate + 2 H+ + Hexadecenoate (n-C16:1) in the cytosol. Lysophospholipase L2 (2-acylglycerophosphotidate, n-C16:1), encoded by g.1267.peg.5096 or g.1267.peg.3422.
- 2-octadecanoyl-sn-glycerol 3-phosphate + H2O -> Glycerol 3-phosphate + 2 H+ + octadecanoate (n-C18:0) in the cytosol. Lysophospholipase L2 (2-acylglycerophosphotidate, n-C18:0) (EC 3.1.1.5), encoded by g.1267.peg.5096 or g.1267.peg.3422.
- 2-octadec-11-enoyl-sn-glycerol 3-phosphate + H2O -> Glycerol 3-phosphate + 2 H+ + octadecenoate (n-C18:1) in the cytosol. Lysophospholipase L2 (2-acylglycerophosphotidate, n-C18:1), encoded by g.1267.peg.5096 or g.1267.peg.3422.
- 2-Acyl-sn-glycero-3-phosphoethanolamine (n-C12:0) + H2O -> laurate + sn-Glycero-3-phosphoethanolamine + H+ in the cytosol. Lysophospholipase L2 (2-acylglycerophosphoethanolamine, n-C12:0), encoded by g.1267.peg.3422 or g.1267.peg.5096.
- 2-Acyl-sn-glycero-3-phosphoethanolamine (n-C14:0) + H2O -> sn-Glycero-3-phosphoethanolamine + H+ + tetradecanoate (n-C14:0) in the cytosol. Lysophospholipase L2 (2-acylglycerophosphoethanolamine, n-C14:0), encoded by g.1267.peg.5096 or g.1267.peg.3422.
- 2-Acyl-sn-glycero-3-phosphoethanolamine (n-C14:1) + H2O -> sn-Glycero-3-phosphoethanolamine + H+ + tetradecenoate (n-C14:1) in the cytosol. Lysophospholipase L2 (2-acylglycerophosphoethanolamine, n-C14:1), encoded by g.1267.peg.3422 or g.1267.peg.5096.
- 2-Acyl-sn-glycero-3-phosphoethanolamine (n-C16:0) + H2O -> sn-Glycero-3-phosphoethanolamine + H+ + Hexadecanoate (n-C16:0) in the cytosol. Lysophospholipase L2 (2-acylglycerophosphoethanolamine, n-C16:0) (EC 3.1.1.5), encoded by g.1267.peg.5096 or g.1267.peg.3422.
- 2-Acyl-sn-glycero-3-phosphoethanolamine (n-C16:1) + H2O -> sn-Glycero-3-phosphoethanolamine + H+ + Hexadecenoate (n-C16:1) in the cytosol. Lysophospholipase L2 (2-acylglycerophosphoethanolamine, n-C16:1), encoded by g.1267.peg.5096 or g.1267.peg.3422.
- 2-Acyl-sn-glycero-3-phosphoethanolamine (n-C18:0) + H2O -> sn-Glycero-3-phosphoethanolamine + H+ + octadecanoate (n-C18:0) in the cytosol. Lysophospholipase L2 (2-acylglycerophosphoethanolamine, n-C18:0) (EC 3.1.1.5), encoded by g.1267.peg.3422 or g.1267.peg.5096.
- 2-Acyl-sn-glycero-3-phosphoethanolamine (n-C18:1) + H2O -> sn-Glycero-3-phosphoethanolamine + H+ + octadecenoate (n-C18:1) in the cytosol. Lysophospholipase L2 (2-acylglycerophosphoethanolamine, n-C18:1), encoded by g.1267.peg.5096 or g.1267.peg.3422.
- 2-Acyl-sn-glycero-3-phosphoglycerol (n-C12:0) + H2O -> laurate + Glycerophosphoglycerol + H+ in the cytosol. Lysophospholipase L2 (2-acylglycerophosphoglycerol, n-C12:0), encoded by g.1267.peg.5096 or g.1267.peg.3422.
- 2-Acyl-sn-glycero-3-phosphoglycerol (n-C14:0) + H2O -> Glycerophosphoglycerol + H+ + tetradecanoate (n-C14:0) in the cytosol. Lysophospholipase L2 (2-acylglycerophosphoglycerol, n-C14:0), encoded by g.1267.peg.5096 or g.1267.peg.3422.
- 2-Acyl-sn-glycero-3-phosphoglycerol (n-C14:1) + H2O -> Glycerophosphoglycerol + H+ + tetradecenoate (n-C14:1) in the cytosol. Lysophospholipase L2 (2-acylglycerophosphoglycerol, n-C14:1), encoded by g.1267.peg.5096 or g.1267.peg.3422.
- 2-Acyl-sn-glycero-3-phosphoglycerol (n-C16:0) + H2O -> Glycerophosphoglycerol + H+ + Hexadecanoate (n-C16:0) in the cytosol. Lysophospholipase L2 (2-acylglycerophosphoglycerol, n-C16:0), encoded by g.1267.peg.3422 or g.1267.peg.5096.
- 2-Acyl-sn-glycero-3-phosphoglycerol (n-C16:1) + H2O -> Glycerophosphoglycerol + H+ + Hexadecenoate (n-C16:1) in the cytosol. Lysophospholipase L2 (2-acylglycerophosphoglycerol, n-C16:1), encoded by g.1267.peg.3422 or g.1267.peg.5096.
- 2-Acyl-sn-glycero-3-phosphoglycerol (n-C18:0) + H2O -> Glycerophosphoglycerol + H+ + octadecanoate (n-C18:0) in the cytosol. Lysophospholipase L2 (2-acylglycerophosphoglycerol, n-C18:0), encoded by g.1267.peg.3422 or g.1267.peg.5096.
- 2-Acyl-sn-glycero-3-phosphoglycerol (n-C18:1) + H2O -> Glycerophosphoglycerol + H+ + octadecenoate (n-C18:1) in the cytosol. Lysophospholipase L2 (2-acylglycerophosphoglycerol, n-C18:1), encoded by g.1267.peg.3422 or g.1267.peg.5096.
- CTP + O-phosphonatoethanaminium(1-) + H+ -> CDP-ethanolamine(1-) + Diphosphate in the cytosol. Phosphoethanolamine Cytidyltransferase (EC 2.7.7.14), encoded by g.1267.peg.764.